One subsystem of SRR9275163.asm1 (Gibbons-Lab/2021_microbiome_course_data), a genome-scale metabolic model of an organism or community that the file does not name: 29 reactions and 2 genes.
The model file names no subsystems; reactions are grouped by the subsystem or pathway that their identifiers have in BiGG, VMH, KEGG or MetaCyc, so a group may be only a fragment of its pathway.

1. MNXR19104
   Chsterol c + NAD+ -> Cholest-4-en-3-one + H+ + NADH  (cytosol)
   Genes: k141_48_16

2. MNXR19061
   Cholest-4-en-3-one + NADH + O2 -> H+ + H2O + 26-Hydroxycholest-4-en-3-one + NAD+  (cytosol)

3. CYP2
   26-Hydroxycholest-4-en-3-one + NAD+ -> H+ + NADH + 26-Oxocholest-4-en-3-one  (cytosol)

4. CYP3
   H+ + NADH + O2 + 26-Oxocholest-4-en-3-one -> 26-Carboxycholest-4-en-3-one + H2O + NAD+  (cytosol)

5. MNXR86378
   ATP + 26-Carboxycholest-4-en-3-one + CoA + 3 H+ -> ADP + CoA-cholest-4-en-3-one C8 side chain + Phosphate  (cytosol)

6. MNXR87732
   CoA-cholest-4-en-3-one C8 side chain + FAD -> CoA-24-ene-cholest-4-en-3-one C8 side chain + FADH2  (cytosol)

7. ECHA191
   CoA-24-ene-cholest-4-en-3-one C8 side chain + H2O <-> CoA-24-hydroxy-cholest-4-en-3-one C8 side chain  (cytosol)

8. FADB2
   CoA-24-hydroxy-cholest-4-en-3-one C8 side chain + NAD+ -> H+ + NADH + CoA-24-one-cholest-4-en-3-one C8 side chain  (cytosol)

9. MNXR76950
   CoA + CoA-24-one-cholest-4-en-3-one C8 side chain -> CoA-cholest-4-en-3-one C5 side chain + Propanoyl-CoA  (cytosol)

10. MNXR87732
   CoA-cholest-4-en-3-one C5 side chain + FAD -> CoA-22-ene-cholest-4-en-3-one C5 side chain + FADH2  (cytosol)

11. ECHA192
   CoA-22-ene-cholest-4-en-3-one C5 side chain + H2O <-> CoA-22-hydroxy-cholest-4-en-3-one C5 side chain  (cytosol)

12. FADB3
   CoA-22-hydroxy-cholest-4-en-3-one C5 side chain + NAD+ -> H+ + NADH + CoA-22-one-cholest-4-en-3-one C5 side chain  (cytosol)

13. MNXR22325
   CoA + CoA-22-one-cholest-4-en-3-one C5 side chain -> Acetyl-CoA + CoA-cholest-4-en-3-one C3 side chain  (cytosol)

14. MNXR87738
   CoA-cholest-4-en-3-one C3 side chain + FAD + H+ -> CoA-20-ene-cholest-4-en-3-one C5 side chain + FADH2  (cytosol)

15. ECHA193
   CoA-20-ene-cholest-4-en-3-one C5 side chain + H2O <-> CoA-20-hydroxy-cholest-4-en-3-one C5 side chain  (cytosol)

16. MNXR76960
   CoA-20-hydroxy-cholest-4-en-3-one C5 side chain -> Androst-4-ene-3,17-dione + 4 H+ + Propanoyl-CoA  (cytosol)

17. MNXR85993
   Androst-4-ene-3,17-dione + NAD+ -> Androsta-1,4-diene-3,17-dione + H+ + NADH  (cytosol)

18. R09860
   Androsta-1,4-diene-3,17-dione + H+ + NADH + O2 -> 9alpha-Hydroxyandrosta-1,4-diene-3,17-dione + H2O + NAD+  (cytosol)

19. MNXR19078
   9alpha-Hydroxyandrosta-1,4-diene-3,17-dione -> Secophenol  (cytosol)

20. MNXR75761
   Secophenol + Reduced FMN + O2 -> 3,4-Dihydroxy-9,10-secoandrosta-1,3,5(10)-triene-9,17-dione + FMN C17H19N4O9P + H2O  (cytosol)

21. R04597
   3,4-Dihydroxy-9,10-secoandrosta-1,3,5(10)-triene-9,17-dione + O2 -> 9,10-disecoandrosta-1(10),2-dien-4-oate  (cytosol)

22. MNXR76953
   9,10-disecoandrosta-1(10),2-dien-4-oate + H2O -> (2Z,4Z)-2-Hydroxyhexa-2,4-dienoic acid + 3-[(3aS,4S,7aS)-7a-Methyl-1,5-dioxo-octahydro-1H-inden-4-yl]propanoic acid  (cytosol)

23. R09960
   H2O + (2Z,4Z)-2-Hydroxyhexa-2,4-dienoic acid -> 4-Hydroxy-2-oxohexanoic acid + H+  (cytosol)

24. MNXR22341
   ATP + CoA + 3 H+ + 3-[(3aS,4S,7aS)-7a-Methyl-1,5-dioxo-octahydro-1H-inden-4-yl]propanoic acid -> AMP + 3-[(3aS,4S,7aS)-7a-Methyl-1,5-dioxo-octahydro-1H-inden-4-yl]propanoyl-CoA; + Diphosphate  (cytosol)
   Genes: k141_8_87

25. HIPB
   H+ + 3-[(3aS,4S,7aS)-7a-Methyl-1,5-dioxo-octahydro-1H-inden-4-yl]propanoyl-CoA; + NADH -> 5-hydroxy-3-[(3aS,4S,5R,7aS)-7a-methyl-1,5-dioxo-octahydro-1H-inden-4-yl]propanoyl-CoA + NAD+  (cytosol)

26. MNXR87739
   5-hydroxy-3-[(3aS,4S,5R,7aS)-7a-methyl-1,5-dioxo-octahydro-1H-inden-4-yl]propanoyl-CoA + FAD -> FADH2 + (2E)-3-[(3aS,4S,5R,7aS)-5-hydroxy-7a-methyl-1-oxo-octahydro-1H-inden-4-yl]prop-2-enoyl-CoA  (cytosol)

27. MNXR84970
   H2O + (2E)-3-[(3aS,4S,5R,7aS)-5-hydroxy-7a-methyl-1-oxo-octahydro-1H-inden-4-yl]prop-2-enoyl-CoA -> 3-[(3aS,4S,5R,7aS)-5-hydroxy-7a-methyl-1-oxo-octahydro-1H-inden-4-yl]-3-hydroxypropanoyl-CoA  (cytosol)

28. MNXR22345
   3-[(3aS,4S,5R,7aS)-5-hydroxy-7a-methyl-1-oxo-octahydro-1H-inden-4-yl]-3-hydroxypropanoyl-CoA + NAD+ -> H+ + 3-[(3aS,4S,5R,7aS)-5-hydroxy-7a-methyl-1-oxo-octahydro-1H-inden-4-yl]-3-oxopropanoyl-CoA + NADH  (cytosol)

29. HIAA
   H2O + 3-[(3aS,4S,5R,7aS)-5-hydroxy-7a-methyl-1-oxo-octahydro-1H-inden-4-yl]-3-oxopropanoyl-CoA -> Acetyl-CoA + 3-[(3aS,4S,5R,7aS)-5-hydroxy-7a-methyl-1-oxo-octahydro-1H-indene-4-carboxylate  (cytosol)

Genes: k141_48_16, k141_8_87

Subsystem: Cholesterol degradation